One subsystem of KBase model GCF_000016825.1, a genome-scale metabolic model of Limosilactobacillus reuteri subsp. reuteri JCM 1112 = DSM 20016: 7 reactions and 9 genes.
The model file names no subsystems; reactions are grouped by the subsystem or pathway that their identifiers have in BiGG, VMH, KEGG or MetaCyc, so a group may be only a fragment of its pathway.

reaction | equation | compartment | EC | gene rule | PMID
ATP:D-xylulose 5-phosphotransferase | ATP + D-Lyxulose ⇌ ADP + H+ + D-Xylulose5-phosphate | cytosol | 2.7.1.17 | LREU_RS02200 | -
L-ribulose-5-phosphate 4-epimerase | L-ribulose-5-phosphate ⇌ D-Xylulose5-phosphate | cytosol | 5.1.3.4 | LREU_RS02515 | -
ATP:D-ribulose 5-phosphotransferase | ATP + D-Ribulose ⇌ ADP + H+ + D-Ribulose5-phosphate | cytosol | 2.7.1.16, 2.7.1.47 | LREU_RS02510 | -
UTP:alpha-D-glucose-1-phosphate uridylyltransferase | UTP + Glucose-1-phosphate ⇌ PPi + UDP-glucose | cytosol | 2.7.7.9 | LREU_RS01945 | -
L-Arabitol:NADP+ 1-oxidoreductase | NADP + L-Lyxitol ⇌ NADPH + H+ + L-Arabinose | cytosol | 1.1.1.21 | LREU_RS00330 and LREU_RS04950 and LREU_RS09295 and LREU_RS02530 | -
L-Arabinose aldose-ketose-isomerase | L-Arabinose ⇌ L-Ribulose | cytosol | 5.3.1.4 | LREU_RS02520 | -
ATP:L-ribulose 5-phosphotransferase | ATP + L-Ribulose ⇌ ADP + H+ + L-ribulose-5-phosphate | cytosol | 2.7.1.16 | LREU_RS02510 | -

Genes: LREU_RS02200, LREU_RS02515, LREU_RS02510, LREU_RS02520, LREU_RS01945, LREU_RS00330, LREU_RS04950, LREU_RS09295, LREU_RS02530

Subsystem: Pentose and glucuronate interconversions